Biosynthesis of nucleotide sugars - Mycobacterium tuberculosis BT2
KEGG pathway mtuu01250
Organism: Mycobacterium tuberculosis BT2 (Prokaryotes > Bacteria > Actinomycetota > Mycobacterium)
The steps and any description are KEGG's general ones. This genome's genes are matched to them by orthology.
Class: Pathway map

UDP-MurNAc biosynthesis, Fru-6P => UDP-MurNAc (module M00995, complete in this genome)
1. D-Fructose 6-phosphate => D-Glucosamine 6-phosphate. L-Glutamine + D-Fructose 6-phosphate <=> L-Glutamate + D-Glucosamine 6-phosphate (R00768, EC 2.6.1.16). Catalysed by glutamine---fructose-6-phosphate transaminase (isomerizing): glmS (HKBT2_3648).
2. D-Glucosamine 6-phosphate => alpha-D-Glucosamine 1-phosphate. alpha-D-Glucosamine 1-phosphate <=> D-Glucosamine 6-phosphate (R02060, EC 5.4.2.10). Catalysed by phosphoglucosamine mutase: glmM (HKBT2_3653).
3. alpha-D-Glucosamine 1-phosphate => N-Acetyl-alpha-D-glucosamine 1-phosphate. Acetyl-CoA + alpha-D-Glucosamine 1-phosphate <=> CoA + N-Acetyl-alpha-D-glucosamine 1-phosphate (R05332, EC 2.3.1.157). Catalysed by bifunctional UDP-N-acetylglucosamine pyrophosphorylase / glucosamine-1-phosphate N-acetyltransferase: glmU (HKBT2_1075).
4. N-Acetyl-alpha-D-glucosamine 1-phosphate => UDP-N-acetyl-alpha-D-glucosamine. UTP + N-Acetyl-alpha-D-glucosamine 1-phosphate <=> Diphosphate + UDP-N-acetyl-alpha-D-glucosamine (R00416, EC 2.7.7.23). Catalysed by bifunctional UDP-N-acetylglucosamine pyrophosphorylase / glucosamine-1-phosphate N-acetyltransferase: glmU.
5. UDP-N-acetyl-alpha-D-glucosamine => UDP-N-acetyl-3-(1-carboxyvinyl)-D-glucosamine. Phosphoenolpyruvate + UDP-N-acetyl-alpha-D-glucosamine <=> UDP-N-acetyl-3-(1-carboxyvinyl)-D-glucosamine + Orthophosphate (R00660, EC 2.5.1.7). Catalysed by UDP-N-acetylglucosamine 1-carboxyvinyltransferase: murA (HKBT2_1402).
6. UDP-N-acetyl-3-(1-carboxyvinyl)-D-glucosamine => UDP-N-acetylmuramate. UDP-N-acetylmuramate + NAD+ <=> UDP-N-acetyl-3-(1-carboxyvinyl)-D-glucosamine + NADH + H+ (R03191, EC 1.3.1.98). Catalysed by UDP-N-acetylmuramate dehydrogenase: murB (HKBT2_0502). Alternatively: UDP-N-acetylmuramate + NADP+ <=> UDP-N-acetyl-3-(1-carboxyvinyl)-D-glucosamine + NADPH + H+ (R03192, EC 1.3.1.98). Catalysed by UDP-N-acetylmuramate dehydrogenase: murB.

UDP-Glc biosynthesis, Glc => UDP-Glc (module M00549, complete in this genome)
1. alpha-D-Glucose => alpha-D-Glucose 6-phosphate. ATP + alpha-D-Glucose <=> ADP + alpha-D-Glucose 6-phosphate (R01786, EC 2.7.1.2). Catalysed by glucokinase: HKBT2_0683. Alternatively: Polyphosphate + alpha-D-Glucose <=> Polyphosphate + alpha-D-Glucose 6-phosphate (R02189, EC 2.7.1.63). Catalysed by polyphosphate glucokinase: ppgK (HKBT2_2848).
2. alpha-D-Glucose 6-phosphate => D-Glucose 1-phosphate. D-Glucose 1-phosphate <=> alpha-D-Glucose 6-phosphate (R00959, EC 5.4.2.2). Catalysed by phosphoglucomutase: pgmA (HKBT2_3228).
3. D-Glucose 1-phosphate => UDP-glucose. UTP + D-Glucose 1-phosphate <=> Diphosphate + UDP-glucose (R00289, EC 2.7.7.9). Catalysed by UTP--glucose-1-phosphate uridylyltransferase: galU (HKBT2_1048).

dTDP-L-Rha biosynthesis, Glc-1P => dTDP-L-Rha (module M00793, complete in this genome)
1. D-Glucose 1-phosphate => dTDP-glucose. dTTP + D-Glucose 1-phosphate <=> Diphosphate + dTDP-glucose (R02328, EC 2.7.7.24). Catalysed by glucose-1-phosphate thymidylyltransferase: HKBT2_0350.
2. dTDP-glucose => dTDP-4-oxo-6-deoxy-D-glucose. dTDP-glucose <=> dTDP-4-oxo-6-deoxy-D-glucose + H2O (R06513, EC 4.2.1.46). Catalysed by dTDP-glucose 4,6-dehydratase: rmlB (HKBT2_3675), HKBT2_4005.
3. dTDP-4-oxo-6-deoxy-D-glucose <=> dTDP-4-dehydro-beta-L-rhamnose (R06514, EC 5.1.3.13). Catalysed by dTDP-4-dehydrorhamnose 3,5-epimerase: rmlC (HKBT2_3676).
4. dTDP-4-dehydro-beta-L-rhamnose => dTDP-L-rhamnose. dTDP-L-rhamnose + NADP+ <=> dTDP-4-dehydro-beta-L-rhamnose + NADPH + H+ (R02777, EC 1.1.1.133). Catalysed by dTDP-4-dehydrorhamnose reductase: rmlD (HKBT2_3451).

GDP-Man biosynthesis, Fru-6P => GDP-Man (module M01000, complete in this genome)
1. D-Fructose 6-phosphate <=> D-Mannose 6-phosphate. D-Mannose 6-phosphate <=> D-Fructose 6-phosphate (R00772, EC 5.3.1.8). Catalysed by mannose-6-phosphate isomerase: manA (HKBT2_3438).
2. D-Mannose 6-phosphate <=> D-Mannose 1-phosphate (R01818, EC 5.4.2.8). Catalysed by phosphomannomutase: manB1 (HKBT2_3440), pmmB (HKBT2_3493).
3. D-Mannose 1-phosphate => GDP-mannose. GTP + D-Mannose 1-phosphate <=> Diphosphate + GDP-mannose (R00885, EC 2.7.7.13). Catalysed by mannose-1-phosphate guanylyltransferase: manB2 (HKBT2_3449).

GDP-D-Rha biosynthesis, GDP-Man => GDP-D-Rha (module M01018, complete in this genome)
1. GDP-mannose => GDP-4-dehydro-6-deoxy-D-mannose. GDP-mannose <=> GDP-4-dehydro-6-deoxy-D-mannose + H2O (R00888, EC 4.2.1.47). Catalysed by GDPmannose 4,6-dehydratase: gmdA (HKBT2_1618).
2. GDP-4-dehydro-6-deoxy-D-mannose => GDP-6-deoxy-D-mannose. GDP-6-deoxy-D-mannose + NAD+ <=> GDP-4-dehydro-6-deoxy-D-mannose + NADH + H+ (R03397, EC 1.1.1.281). Catalysed by GDP-4-dehydro-6-deoxy-D-mannose reductase: gca (HKBT2_0121). Alternatively: GDP-6-deoxy-D-mannose + NADP+ <=> GDP-4-dehydro-6-deoxy-D-mannose + NADPH + H+ (R03399, EC 1.1.1.281). Catalysed by GDP-4-dehydro-6-deoxy-D-mannose reductase: gca.

UDP-Gal biosynthesis, Gal => UDP-Gal (module M00554, complete in this genome)
1. alpha-D-Galactose => alpha-D-Galactose 1-phosphate. ATP + alpha-D-Galactose <=> ADP + alpha-D-Galactose 1-phosphate (R01092, EC 2.7.1.6). Catalysed by galactokinase: HKBT2_0650.
2. alpha-D-Galactose 1-phosphate => UDP-alpha-D-galactose. UDP-glucose + alpha-D-Galactose 1-phosphate <=> D-Glucose 1-phosphate + UDP-alpha-D-galactose (R00955, EC 2.7.7.12). Catalysed by UDPglucose--hexose-1-phosphate uridylyltransferase: HKBT2_0648.

UDP-Galf biosynthesis, UDP-Glc => UDP-Galf (module M01004, complete in this genome)
1. UDP-glucose <=> UDP-alpha-D-galactose (R00291, EC 5.1.3.2). Catalysed by UDP-glucose 4-epimerase: galE2 (HKBT2_0523), HKBT2_3679, galE1 (HKBT2_3843).
2. UDP-alpha-D-galactose <=> UDP-alpha-D-galactofuranose (R00505, EC 5.4.99.9). Catalysed by UDP-galactopyranose mutase: glf (HKBT2_4031).

GDP-DDmanHep biosynthesis, sedoheptulose-7P => GDP-DDmanHep (module M01028, partly present)
1. Sedoheptulose 7-phosphate <=> D-glycero-alpha-D-manno-Heptose 7-phosphate (R09769, EC 5.3.1.28). Catalysed by D-sedoheptulose 7-phosphate isomerase: gmhA (HKBT2_0122).
2. D-glycero-alpha-D-manno-Heptose 7-phosphate => D-glycero-alpha-D-manno-Heptose 1,7-bisphosphate. D-glycero-alpha-D-manno-Heptose 7-phosphate + ATP <=> D-glycero-alpha-D-manno-Heptose 1,7-bisphosphate + ADP (R09770, EC 2.7.1.168). Catalysed by D-glycero-alpha-D-manno-heptose-7-phosphate kinase: hddA (HKBT2_0124).
3. D-glycero-alpha-D-manno-Heptose 1,7-bisphosphate => D-glycero-alpha-D-manno-Heptose 1-phosphate. D-glycero-alpha-D-manno-Heptose 1,7-bisphosphate + H2O <=> D-glycero-alpha-D-manno-Heptose 1-phosphate + Orthophosphate (R09771, EC 3.1.3.83). Catalysed by D-glycero-D-manno-heptose 1,7-bisphosphate phosphatase: gmhB (HKBT2_0123).
4. D-glycero-alpha-D-manno-Heptose 1-phosphate => GDP-D-glycero-alpha-D-manno-heptose. Reaction R09772. No gene is listed for this step.

Further reactions
Sedoheptulose 7-phosphate <=> D-glycero-beta-D-manno-Heptose 7-phosphate (R05645, EC 5.3.1.28). Catalysed by D-sedoheptulose 7-phosphate isomerase: gmhA.
D-glycero-beta-D-manno-Heptose 1,7-bisphosphate => D-glycero-beta-D-manno-Heptose 1-phosphate. D-glycero-beta-D-manno-Heptose 1,7-bisphosphate + H2O <=> D-glycero-beta-D-manno-Heptose 1-phosphate + Orthophosphate (R05647, EC 3.1.3.82). Catalysed by D-glycero-D-manno-heptose 1,7-bisphosphate phosphatase: gmhB.
dTDP-4-oxo-6-deoxy-D-glucose => dTDP-4-amino-4,6-dideoxy-D-galactose. dTDP-4-amino-4,6-dideoxy-D-galactose + 2-Oxoglutarate <=> dTDP-4-oxo-6-deoxy-D-glucose + L-Glutamate (R04438, EC 2.6.1.59). Catalysed by dTDP-4-amino-4,6-dideoxygalactose transaminase: HKBT2_1610.
UDP-glucose => UDP-glucuronate. UDP-glucose + H2O + 2 NAD+ <=> UDP-glucuronate + 2 NADH + 2 H+ (R00286, EC 1.1.1.22). Catalysed by UDPglucose 6-dehydrogenase: udgA (HKBT2_0339).
GDP-4-dehydro-6-deoxy-D-mannose => GDP-L-fucose. GDP-L-fucose + NADP+ <=> GDP-4-dehydro-6-deoxy-D-mannose + NADPH + H+ (R05692, EC 1.1.1.271). Catalysed by GDP-L-fucose synthase: epiA (HKBT2_1619).
D-Glucose 1-phosphate => ADP-glucose. ATP + D-Glucose 1-phosphate <=> Diphosphate + ADP-glucose (R00948, EC 2.7.7.27). Catalysed by glucose-1-phosphate adenylyltransferase: glgC (HKBT2_1296).
dTDP-6-deoxy-beta-L-talose <=> dTDP-L-rhamnose (R10279, EC 5.1.3.25). Catalysed by dTDP-L-rhamnose 4-epimerase: galE3 (HKBT2_0560).
alpha-D-Glucose 6-phosphate <=> D-Fructose 6-phosphate (R13199, EC 5.3.1.9). Catalysed by glucose-6-phosphate isomerase: pgi (HKBT2_0995).
UDP-L-arabinose <=> UDP-L-arabinofuranose (R09009, EC 5.4.99.9). Catalysed by UDP-galactopyranose mutase: glf.

Modules complete in this genome
UDP-Glc biosynthesis, Glc => UDP-Glc (M00549)
UDP-Gal biosynthesis, Gal => UDP-Gal (M00554)
dTDP-L-Rha biosynthesis, Glc-1P => dTDP-L-Rha (M00793)
UDP-GlcNAc biosynthesis, prokaryotes, Fru-6P => UDP-GlcNAc (M00909)
UDP-MurNAc biosynthesis, Fru-6P => UDP-MurNAc (M00995)
GDP-L-Fuc biosynthesis, GDP-Man => GDP-L-Fuc (M01016)
UDP-Galf biosynthesis, UDP-Glc => UDP-Galf (M01004)
GDP-Man biosynthesis, Fru-6P => GDP-Man (M01000)
GDP-D-Rha biosynthesis, GDP-Man => GDP-D-Rha (M01018)
